Model Exported from COBRA Toolbox (hongzhonglu/yeast_GEM_multi_omics_analysis): Transport [erm, n]
Organism: Saccharomyces cerevisiae S288C
8 reactions.

- 1-phosphatidyl-1D-myo-inositol (1-16:0, 2-16:1) (s_3118) <-> 1-phosphatidyl-1D-myo-inositol (1-16:0, 2-16:1) (s_3376) in the cytoplasm. 1-phosphatidyl-1D-myo-inositol (1-16:0, 2-16:1) transport, ER membrane-nucleus, no gene assigned.
- 1-phosphatidyl-1D-myo-inositol (1-16:1, 2-16:1) (s_3119) <-> 1-phosphatidyl-1D-myo-inositol (1-16:1, 2-16:1) (s_3378) in the cytoplasm. 1-phosphatidyl-1D-myo-inositol (1-16:1, 2-16:1) transport, ER membrane-nucleus, no gene assigned.
- 1-phosphatidyl-1D-myo-inositol (1-18:0, 2-16:1) (s_3120) <-> 1-phosphatidyl-1D-myo-inositol (1-18:0, 2-16:1) (s_3380) in the cytoplasm. 1-phosphatidyl-1D-myo-inositol (1-18:0, 2-16:1) transport, ER membrane-nucleus, no gene assigned.
- 1-phosphatidyl-1D-myo-inositol (1-18:1, 2-16:1) (s_3121) <-> 1-phosphatidyl-1D-myo-inositol (1-18:1, 2-16:1) (s_3382) in the cytoplasm. 1-phosphatidyl-1D-myo-inositol (1-18:1, 2-16:1) transport, ER membrane-nucleus, no gene assigned.
- 1-phosphatidyl-1D-myo-inositol (1-16:0, 2-18:1) (s_3122) <-> 1-phosphatidyl-1D-myo-inositol (1-16:0, 2-18:1) (s_3384) in the cytoplasm. 1-phosphatidyl-1D-myo-inositol (1-16:0, 2-18:1) transport, ER membrane-nucleus, no gene assigned.
- 1-phosphatidyl-1D-myo-inositol (1-16:1, 2-18:1) (s_3123) <-> 1-phosphatidyl-1D-myo-inositol (1-16:1, 2-18:1) (s_3386) in the cytoplasm. 1-phosphatidyl-1D-myo-inositol (1-16:1, 2-18:1) transport, ER membrane-nucleus, no gene assigned.
- 1-phosphatidyl-1D-myo-inositol (1-18:0, 2-18:1) (s_3124) <-> 1-phosphatidyl-1D-myo-inositol (1-18:0, 2-18:1) (s_3388) in the cytoplasm. 1-phosphatidyl-1D-myo-inositol (1-18:0, 2-18:1) transport, ER membrane-nucleus, no gene assigned.
- 1-phosphatidyl-1D-myo-inositol (1-18:1, 2-18:1) (s_3125) <-> 1-phosphatidyl-1D-myo-inositol (1-18:1, 2-18:1) (s_3390) in the cytoplasm. 1-phosphatidyl-1D-myo-inositol (1-18:1, 2-18:1) transport, ER membrane-nucleus, no gene assigned.